One subsystem of faecalibacterium_taiwanense (brovolia/bacmodel), a genome-scale metabolic model of Faecalibacterium taiwanense: 42 reactions and 3 genes.

- D-Glucose + ATP -> H+ + ADP + D-glucose-6-phosphate in the cytosol. ATP:D-glucose 6-phosphotransferase (EC 2.7.1.1, 2.7.1.2), encoded by scaffold4_size319973_18.
- Glucose-1-phosphate <-> D-glucose-6-phosphate in the cytosol. alpha-D-Glucose 1-phosphate 1,6-phosphomutase (EC 5.4.2.2), encoded by scaffold2_size492260_259.
- D-Glucose + ITP -> H+ + D-glucose-6-phosphate + IDP in the cytosol. ITP:D-glucose 6-phosphotransferase (EC 2.7.1.1, 2.7.1.2), encoded by scaffold4_size319973_18.
- ATP + D-Fructose -> H+ + ADP + D-fructose-6-phosphate in the cytosol. ATP:D-fructose 6-phosphotransferase (EC 2.7.1.1, 2.7.1.2), encoded by scaffold4_size319973_18.
- ITP + D-Fructose -> H+ + IDP + D-fructose-6-phosphate in the cytosol. ITP:D-fructose 6-phosphotransferase (EC 2.7.1.1, 2.7.1.2), encoded by scaffold4_size319973_18.
- Ribose 1-phosphate <-> ribose-5-phosphate in the cytosol. D-Ribose 1,5-phosphomutase (EC 5.4.2.7), encoded by scaffold2_size492260_242 or scaffold2_size492260_259.
- D-Glucose + dATP -> H+ + D-glucose-6-phosphate + dADP in the cytosol. dATP:D-glucose 6-phosphotransferase (EC 2.7.1.1, 2.7.1.2), encoded by scaffold4_size319973_18.
- D-Fructose + dATP -> H+ + D-fructose-6-phosphate + dADP in the cytosol. dATP:D-fructose 6-phosphotransferase (EC 2.7.1.1, 2.7.1.2), encoded by scaffold4_size319973_18.
- ATP + D-Mannose -> H+ + ADP + D-mannose-6-phosphate in the cytosol. ATP:D-mannose 6-phosphotransferase (EC 2.7.1.1, 2.7.1.2), encoded by scaffold4_size319973_18.
- ITP + D-Mannose -> H+ + IDP + D-mannose-6-phosphate in the cytosol. ITP:D-mannose 6-phosphotransferase (EC 2.7.1.1, 2.7.1.2), encoded by scaffold4_size319973_18.
- dATP + D-Mannose -> H+ + dADP + D-mannose-6-phosphate in the cytosol. dATP:D-mannose 6-phosphotransferase (EC 2.7.1.1, 2.7.1.2), encoded by scaffold4_size319973_18.
- beta-D-Glucose + ATP -> H+ + ADP + beta-D-Glucose 6-phosphate in the cytosol. ATP:beta-D-glucose 6-phosphotransferase (EC 2.7.1.1, 2.7.1.2), encoded by scaffold4_size319973_18.
- Glucose-1-phosphate <-> beta-D-Glucose 6-phosphate in the cytosol. alpha-D-glucose 1,6-phosphomutase (EC 5.4.2.2), encoded by scaffold2_size492260_259.
- ATP + GLUM -> H+ + ADP + D-Glucosamine phosphate in the cytosol. ATP:D-glucosamine 6-phosphotransferase (EC 2.7.1.1, 2.7.1.2), encoded by scaffold4_size319973_18.
- ITP + GLUM -> H+ + IDP + D-Glucosamine phosphate in the cytosol. ITP:D-glucosamine 6-phosphotransferase (EC 2.7.1.1, 2.7.1.2), encoded by scaffold4_size319973_18.
- dATP + GLUM -> H+ + D-Glucosamine phosphate + dADP in the cytosol. dATP:D-glucosamine 6-phosphotransferase (EC 2.7.1.1, 2.7.1.2), encoded by scaffold4_size319973_18.
- ATP + D-Hexose -> ADP + D-Hexose 6-phosphate in the cytosol. ATP:D-hexose 6-phosphotransferase (EC 2.7.1.1, 2.7.1.2), encoded by scaffold4_size319973_18.
- ITP + D-Hexose -> IDP + D-Hexose 6-phosphate in the cytosol. ITP:D-hexose 6-phosphotransferase (EC 2.7.1.1, 2.7.1.2), encoded by scaffold4_size319973_18.
- dATP + D-Hexose -> dADP + D-Hexose 6-phosphate in the cytosol. dATP:D-hexose 6-phosphotransferase (EC 2.7.1.1, 2.7.1.2), encoded by scaffold4_size319973_18.
- ATP + Sorbitol -> H+ + ADP + Sorbitol 6-phosphate in the cytosol. ATP:D-hexose 6-phosphotransferase (EC 2.7.1.1, 2.7.1.2), encoded by scaffold4_size319973_18.
- ITP + Sorbitol -> H+ + IDP + Sorbitol 6-phosphate in the cytosol. ITP:D-hexose 6-phosphotransferase (EC 2.7.1.1, 2.7.1.2), encoded by scaffold4_size319973_18.
- dATP + Sorbitol -> H+ + dADP + Sorbitol 6-phosphate in the cytosol. dATP:D-hexose 6-phosphotransferase (EC 2.7.1.1, 2.7.1.2), encoded by scaffold4_size319973_18.
- alpha-D-Hexose 1-phosphate <-> alpha-D-Hexose 6-phosphate in the cytosol. alpha-D-Hexose 1-phosphate 1,6-phosphomutase (EC 5.4.2.2), encoded by scaffold2_size492260_259.
- ITP + ALPHA-D-GLUCOSE -> H+ + IDP + 6-O-phosphonato-alpha-D-glucopyranose in the cytosol. ITP:D-glucose 6-phosphotransferase (EC 2.7.1.1, 2.7.1.2), encoded by scaffold4_size319973_18.
- beta-D-Glucose + ITP -> H+ + IDP + beta-D-Glucose 6-phosphate in the cytosol. ITP:D-glucose 6-phosphotransferase (EC 2.7.1.1, 2.7.1.2), encoded by scaffold4_size319973_18.
- ATP + D-Fructose -> H+ + ADP + 6-O-phosphonato-beta-D-fructofuranose in the cytosol. ATP:D-fructose 6-phosphotransferase (EC 2.7.1.1, 2.7.1.2), encoded by scaffold4_size319973_18.
- ITP + D-Fructose -> H+ + IDP + 6-O-phosphonato-beta-D-fructofuranose in the cytosol. ITP:D-fructose 6-phosphotransferase (EC 2.7.1.1, 2.7.1.2), encoded by scaffold4_size319973_18.
- Ribose 1-phosphate <-> alpha-D-Ribose 5-phosphate in the cytosol. D-Ribose 1,5-phosphomutase (EC 5.4.2.7), encoded by scaffold2_size492260_242 or scaffold2_size492260_259.
- dATP + ALPHA-D-GLUCOSE -> H+ + dADP + 6-O-phosphonato-alpha-D-glucopyranose in the cytosol. dATP:D-glucose 6-phosphotransferase (EC 2.7.1.1, 2.7.1.2), encoded by scaffold4_size319973_18.
- beta-D-Glucose + dATP -> H+ + dADP + beta-D-Glucose 6-phosphate in the cytosol. dATP:D-glucose 6-phosphotransferase (EC 2.7.1.1, 2.7.1.2), encoded by scaffold4_size319973_18.
- D-Fructose + dATP -> H+ + dADP + 6-O-phosphonato-beta-D-fructofuranose in the cytosol. dATP:D-fructose 6-phosphotransferase (EC 2.7.1.1, 2.7.1.2), encoded by scaffold4_size319973_18.
- ATP + ALPHA-D-MANNOSE -> H+ + ADP + D-mannose-6-phosphate in the cytosol. ATP:D-mannose 6-phosphotransferase (EC 2.7.1.1, 2.7.1.2), encoded by scaffold4_size319973_18.
- ATP + beta-D-Mannose -> H+ + ADP + D-mannose-6-phosphate in the cytosol. ATP:D-mannose 6-phosphotransferase (EC 2.7.1.1, 2.7.1.2), encoded by scaffold4_size319973_18.
- ITP + ALPHA-D-MANNOSE -> H+ + IDP + D-mannose-6-phosphate in the cytosol. ITP:D-mannose 6-phosphotransferase (EC 2.7.1.1, 2.7.1.2), encoded by scaffold4_size319973_18.
- ITP + beta-D-Mannose -> H+ + IDP + D-mannose-6-phosphate in the cytosol. ITP:D-mannose 6-phosphotransferase (EC 2.7.1.1, 2.7.1.2), encoded by scaffold4_size319973_18.
- dATP + ALPHA-D-MANNOSE -> H+ + dADP + D-mannose-6-phosphate in the cytosol. dATP:D-mannose 6-phosphotransferase (EC 2.7.1.1, 2.7.1.2), encoded by scaffold4_size319973_18.
- dATP + beta-D-Mannose -> H+ + dADP + D-mannose-6-phosphate in the cytosol. dATP:D-mannose 6-phosphotransferase (EC 2.7.1.1, 2.7.1.2), encoded by scaffold4_size319973_18.
- ATP + ALPHA-D-GLUCOSE -> H+ + ADP + 6-O-phosphonato-alpha-D-glucopyranose in the cytosol. ATP:alpha-D-glucose 6-phosphotransferase (EC 2.7.1.1, 2.7.1.2), encoded by scaffold4_size319973_18.
- ATP + beta-D-Glucosamine -> H+ + ADP + D-Glucosamine phosphate in the cytosol. ATP:D-glucosamine 6-phosphotransferase (EC 2.7.1.1, 2.7.1.2), encoded by scaffold4_size319973_18.
- ITP + beta-D-Glucosamine -> H+ + IDP + D-Glucosamine phosphate in the cytosol. ITP:D-glucosamine 6-phosphotransferase (EC 2.7.1.1, 2.7.1.2), encoded by scaffold4_size319973_18.
- dATP + beta-D-Glucosamine -> H+ + D-Glucosamine phosphate + dADP in the cytosol. dATP:D-glucosamine 6-phosphotransferase (EC 2.7.1.1, 2.7.1.2), encoded by scaffold4_size319973_18.
- ATP + FRUCTOSE -> H+ + ADP + 6-O-phosphonato-beta-D-fructofuranose in the cytosol. ATP:D-fructose 6-phosphotransferase (EC 2.7.1.1, 2.7.1.2), encoded by scaffold4_size319973_18.

Genes: scaffold4_size319973_18, scaffold2_size492260_259, scaffold2_size492260_242

Subsystem: GDP-glucose biosynthesis